blankName (saracardoso/Metabolic_Models): Porphyrin metabolism
Organism: Homo sapiens
18 reactions and 18 genes.

reaction | equation | compartment | EC | gene rule | PMID
MAR04657 | 2-amino-3-oxoadipate + H+ => 5-aminolevulinate + CO2 | mitochondria | 2.3.1.37 | ALAS1 or ALAS2 or CPNE7 | 7592562 Closed in the default model.
MAR04744 | 2 5-aminolevulinate => H+ + 2 H2O + porphobilinogen | cytosol | 4.2.1.24 | ALAD | 15144063, 2394940 Closed in the default model.
MAR04746 | H2O + 4 porphobilinogen => 4 H+ + hydroxymethylbilane + 4 NH3 | cytosol | 2.5.1.61 | HMBS | 1418238
MAR04748 | hydroxymethylbilane => H2O + uroporphyrinogen III | cytosol | 4.2.1.75 | UROS | 3138984, 6466301, 7092213
MAR04750 | 4 H+ + uroporphyrinogen III => 4 CO2 + coproporphyrinogen III | cytosol | 4.1.1.37 | UROD | -
MAR04752 | coproporphyrinogen III + 2 H+ + O2 => 2 CO2 + 2 H2O + protoporphyrinogen IX | cytosol | 1.3.3.3 | CPOX | 11248690, 16176984, 16239244
MAR04757 | 3 O2 + protoporphyrinogen IX => 3 H2O2 + protoporphyrin | cytosol | 1.3.3.4 | PPOX | -
MAR04770 | coproporphyrin III + 6 H+ <=> coproporphyrinogen III | cytosol | - | - | 11281297
MAR04769 | 6 H+ + uroporphyrin I <=> uroporphyrinogen III | cytosol | - | - | 11281297
MAR04771 | H2O + uroporphyrinogen I <=> hydroxymethylbilane | cytosol | - | - | -
MAR04755 | 3 O2 + protoporphyrinogen IX => 3 H2O2 + protoporphyrin | mitochondria | 1.3.3.4 | PPOX | 14535846, 16621625, 9578577
MAR04758 | Fe2+ [mitochondria] + protoporphyrin [mitochondria] => 2 H+ [cytosol] + heme [mitochondria] | several | 4.99.1.1 | FECH | 11175906, 11215517, 11853551, 11947230, 1624416, 182145, 2310748, 3196293, 3702737, 406931, 6425295, 7309736, 8818224, 9712849, 9808757 Closed in the default model.
MAR04764 | biliverdin + H+ + NADH => bilirubin + NAD+ | cytosol | 1.3.1.24 | BLVRB or BLVRA | - Closed in the default model.
MAR04772 | 4 H+ + uroporphyrinogen I => 4 CO2 + coproporphyrinogen I | cytosol | 4.1.1.37 | UROD | 17360334
MAR04773 | coproporphyrin I + 6 H+ <=> coproporphyrinogen I | cytosol | - | - | 11281297
MAR08634 | biliverdin + H+ + NADPH => bilirubin + NADP+ | cytosol | 1.5.1.30, 1.3.1.24 | BLVRB or BLVRA | -
MAR03991 | 4 Fe2+ + 4 H+ + O2 => 4 Fe3+ + 2 H2O | extracellular | 1.16.3.1 | CP or HPS3 or FXN or FTH1 or FTMT | 16405854, 2154449, 9162052, 9722559
MAR06395 | ascorbate + 2 Fe3+ => dehydroascorbic acid + 2 Fe2+ + 2 H+ | extracellular | 1.-.-.- | CYBRD1 | - Closed in the default model.